Exchange and demand reactions in Barnesiella intestinihominis YIT 11860
Subsystem of EMBL GEMs Barnesiella intestinihominis YIT 11860, a genome-scale metabolic model of Barnesiella intestinihominis YIT 11860. It holds 117 reactions.

Boundary reactions, extracellular space, both ways: (S)-Propane-1,2-diol; D-Glucose; H2O; H+; L-Leucine; 4-Aminobenzoate; Chloride; L-Arabinose; L Arabinitol; 4-Aminobutanoate; Acetaldehyde; Acetate; Choline; Phosphate; Adenosine; Inosine; Ammonium; L-Malate; L-Asparagine; L-Glutamine; Allantoin; Cys-Gly; Maltose; Maltotriose; N-Acetyl-D-glucosamine(anhydrous)N-Acetylmuramic acid; D Arabinose; Fe3+; Potassium; Cellobiose; Methanol; Butyrate (n-C4:0); Benzoate; Calcium; Choline sulfate; Citrate; Magnesium; Mn2+; Co2+; Zinc; Formate; CO2; Core oligosaccharide lipid A; Cu2+; O2; L-Glutamate; Cytidine; Deoxyadenosine; Deoxyinosine; Decanoate (n-C10:0); Deoxycytidine; Deoxyguanosine; Dihydroxyacetone; D-Serine; Deoxyuridine; (enterobacterial common antigen)x4 core oligosaccharide lipid A; Ethanolamine; Ethanol; H2; Fe2+; D-Fructose; Sn-Glycero-3-phosphoethanolamine; D-Galactose; Beta D-Galactose; Galactitol; D-Glucuronate; Beta-1,3/1,4-glucan (Barley, n=6, Glc beta1->3,4 Glc); Beta-1,3/1,4-glucan (Barley, n=4, Glc beta1->3,4 Glc); Glycerol 3-phosphate; D-Glyceraldehyde; Glycolate; Glycerol; Guanosine; Guanine; Hydrogen sulfide; 4-Hydroxyphenylacetate; Hypoxanthine; L-Isoleucine; Indole; Myo-Inositol; Isethionate; KDO(2)-lipid IV(A); Alpha L Arabinan; Lactose; L-Lactate; Laminaribiose; Laminarin (n=30 repeat units, beta -1,3 glc); Mannotetraose; Melibiose; Undecaprenyl diphosphate; Nitrite; Nitrate; Uridine; Octanoate (n-C8:0); Propionate (n-C3:0); L-Prolinylglycine; Pyruvate; Sulfate; L-Tryptophan; Raffinose; Spermidine; Urea; L-Rhamnose; D-Sorbitol; Sulfur; D-tartrate; Thymidine; Toluene; Undecaprenyl phosphate; Xanthosine; Xylan (4 backbone units, 1 glcur side chain); Xylotriose; D-Xylose; Xylobiose.

Boundary reactions, cytosol, leaves the system: P-Cresol; 5'-deoxyribose; 4-hydroxy-5-methyl-3(2H)-furanone; (2R,4S)-2-methyl-2,3,3,4-tetrahydroxytetrahydrofuran.